Novobiocin biosynthesis - Acidipropionibacterium acidipropionici CGMCC 1.2230
KEGG pathway aaci00401
Organism: Acidipropionibacterium acidipropionici CGMCC 1.2230 (Prokaryotes > Bacteria > Actinomycetota > Acidipropionibacterium)
Projected from a reference pathway through KEGG orthologs, so not all of it need apply to this organism.
Class: Metabolism > Biosynthesis of other secondary metabolites

## Reactions
* L-Tyrosine <=> 3-(4-Hydroxyphenyl)pyruvate. L-Tyrosine + 2-Oxoglutarate <=> 3-(4-Hydroxyphenyl)pyruvate + L-Glutamate (R00734, EC 2.6.1.9). Catalysed by histidinol-phosphate aminotransferase: ASQ49_04535, ASQ49_12515.
* Prephenate => 3-(4-Hydroxyphenyl)pyruvate. Prephenate + NAD+ <=> 3-(4-Hydroxyphenyl)pyruvate + CO2 + NADH + H+ (R01728, EC 1.3.1.12). Catalysed by prephenate dehydrogenase: ASQ49_12815.
